Cardiolipin Biosynthesis CL(i-15:0/21:0/i-21:0/i-24:0) (SMP0339647)

Organism: Mus musculus
Category: Metabolite Pathway / Metabolic

Summary:
Cardiolipin (CL) is an important component of the inner mitochondrial membrane where it constitutes about 20% of the total lipid composition. It is essential for the optimal function of numerous enzymes that are involved in mitochondrial energy metabolism (Wikipedia). Cardiolipin biosynthesis occurs mainly in the mitochondria, but there also exists an alternative synthesis route for CDP-diacylglycerol that takes place in the endoplasmic reticulum. This second route may supplement this pathway. All membrane-localized enzymes are coloured dark green in the image. First, dihydroxyacetone phosphate (or glycerone phosphate) from glycolysis is used by the cytosolic enzyme glycerol-3-phosphate dehydrogenase [NAD(+)] to synthesize sn-glycerol 3-phosphate. Second, the mitochondrial outer membrane enzyme glycerol-3-phosphate acyltransferase esterifies an acyl-group to the sn-1 position of sn-glycerol 3-phosphate to form 1-acyl-sn-glycerol 3-phosphate (lysophosphatidic acid or LPA). Third, the enzyme 1-acyl-sn-glycerol-3-phosphate acyltransferase converts LPA into phosphatidic acid (PA or 1,2-diacyl-sn-glycerol 3-phosphate) by esterifying an acyl-group to the sn-2 position of the glycerol backbone. PA is then transferred to the inner mitochondrial membrane to continue cardiolipin synthesis. Fourth, magnesium-dependent phosphatidate cytidylyltransferase catalyzes the conversion of PA into CDP-diacylglycerol. Fifth, CDP-diacylglycerol--glycerol-3-phosphate 3-phosphatidyltransferase synthesizes phosphatidylglycerophosphate (PGP). Sixth, phosphatidylglycerophosphatase and protein-tyrosine phosphatase dephosphorylates PGP to form phosphatidylglycerol (PG). Last, cardiolipin synthase catalyzes the synthesis of cardiolipin by transferring a phosphatidyl group from a second CDP-diacylglycerol to PG. It requires a divalent metal cation cofactor.

References:
PMID 3027100, PMID 3755721, PMID 3015943, PMID 1721057, PMID 16682971, PMID 16141072